Transport, extracellular in an organism or community that the file does not name
Subsystem of SRR9274852.asm1 (Gibbons-Lab/2021_microbiome_course_data), a genome-scale metabolic model of an organism or community that the file does not name. It holds 46 reactions and 27 genes.
The model file names no subsystems; reactions are grouped by the subsystem or pathway that their identifiers have in BiGG, VMH, KEGG or MetaCyc, so a group may be only a fragment of its pathway.

1. L arabinitol transport via passive diffusion
   L Arabinitol [extracellular space] <-> L Arabinitol [cytosol]

2. 4 aminobutyrate reversible transport in via proton symport
   4-Aminobutanoate [extracellular space] + H+ [extracellular space] -> 4-Aminobutanoate [cytosol] + H+ [cytosol]
   Genes: k141_7_10

3. Acetaldehyde reversible transport
   Acetaldehyde [extracellular space] <-> Acetaldehyde [cytosol]
   Genes: none (spontaneous)

4. N-acetyl-D-mannosamine transport via PTS
   N-Acetyl-D-mannosamine [extracellular space] + Phosphoenolpyruvate [cytosol] -> N-Acetyl-D-mannosamine 6-phosphate [cytosol] + Pyruvate [cytosol]
   Genes: k141_16_10

5. N-acetylneuraminate proton symport
   N-Acetylneuraminate [extracellular space] + H+ [extracellular space] -> N-Acetylneuraminate [cytosol] + H+ [cytosol]
   Genes: k141_2_51

6. 2 oxoglutarate reversible transport via symport
   2-Oxoglutarate [extracellular space] + H+ [extracellular space] -> 2-Oxoglutarate [cytosol] + H+ [cytosol]
   Genes: k141_23_95

7. L alanine reversible transport via proton symport
   L-Alanine [extracellular space] + H+ [extracellular space] -> L-Alanine [cytosol] + H+ [cytosol]
   Genes: k141_2_22 or k141_31_31

8. Alanine-Sodium symporter
   L-Alanine [extracellular space] + Sodium [extracellular space] -> L-Alanine [cytosol] + Sodium [cytosol]
   Genes: k141_17_10 or k141_18_59 or k141_2_22

9. L arganine reversible transport via proton symport
   L-Arginine [extracellular space] + H+ [extracellular space] -> L-Arginine [cytosol] + H+ [cytosol]
   Genes: k141_18_59 or k141_7_10

10. ARGtiDF
   L-Arginine [extracellular space] <-> L-Arginine [cytosol]
   Genes: k141_17_10 or k141_18_59

11. Benzoate transport (diffusion)
   Benzoate [extracellular space] <-> Benzoate [cytosol]
   Genes: none (spontaneous)

12. CAATPS
   ATP [cytosol] + 2 Calcium [cytosol] + H2O [cytosol] -> ADP [cytosol] + 2 Calcium [extracellular space] + H+ [extracellular space] + Phosphate [cytosol]
   Genes: k141_24_59

13. CO2 transporter via diffusion
   CO2 [extracellular space] <-> CO2 [cytosol]
   Genes: none (spontaneous)

14. Deoxyribose transport via ABC system
   ATP [cytosol] + Deoxyribose [extracellular space] + H2O [cytosol] -> ADP [cytosol] + Deoxyribose [cytosol] + H+ [cytosol] + Phosphate [cytosol]
   Genes: k141_23_114 and k141_23_117 and k141_42_18

15. Ethanolamine transport via diffusion  extracellular
   Ethanolamine [extracellular space] <-> Ethanolamine [cytosol]

16. Iron  II  transport
   Fe2+ [extracellular space] -> Fe2+ [cytosol]
   Genes: k141_31_129

17. Glycoaldehydye reversible transport
   Glycolaldehyde [extracellular space] <-> Glycolaldehyde [cytosol]

18. L glutamine reversible transport via proton symport
   L-Glutamine [extracellular space] + H+ [extracellular space] -> L-Glutamine [cytosol] + H+ [cytosol]
   Genes: k141_31_31

19. Glyceraldehyde facilitated diffusion
   D-Glyceraldehyde [extracellular space] <-> D-Glyceraldehyde [cytosol]
   Genes: k141_16_11

20. Glycolate transport via diffusion
   Glycolate [extracellular space] <-> Glycolate [cytosol]

21. Glycerol transport via channel
   Glycerol [cytosol] <-> Glycerol [extracellular space]
   Genes: k141_16_11

22. Glycine reversible transport via proton symport
   Glycine [extracellular space] + H+ [extracellular space] -> Glycine [cytosol] + H+ [cytosol]
   Genes: k141_2_18 or k141_2_22 or k141_31_31

23. Guanine reversible transport via proton symport
   Guanine [extracellular space] + H+ [extracellular space] -> Guanine [cytosol] + H+ [cytosol]
   Genes: k141_5_7

24. H2O transport via diffusion
   H2O [extracellular space] <-> H2O [cytosol]
   Genes: k141_16_11 or k141_31_55 (can also be spontaneous)

25. Hypoxanthine reversible transport via proton symport
   H+ [extracellular space] + Hypoxanthine [extracellular space] -> H+ [cytosol] + Hypoxanthine [cytosol]
   Genes: k141_5_7

26. Potassium reversible transport  via proton symport
   H+ [extracellular space] + Potassium [extracellular space] -> H+ [cytosol] + Potassium [cytosol]
   Genes: k141_24_50 or k141_24_51 or (k141_24_50 and k141_24_51)

27. L lysine reversible transport via proton symport
   H+ [extracellular space] + L-Lysine [extracellular space] -> H+ [cytosol] + L-Lysine [cytosol]
   Genes: k141_7_10

28. LYStiDF
   L-Lysine [extracellular space] <-> L-Lysine [cytosol]
   Genes: k141_17_10 or k141_18_59 or k141_31_31 or k141_7_10

29. Maltotetraose transport via ABC system, EC 3.6.3
   ATP [cytosol] + H2O [cytosol] + Maltotetraose [extracellular space] -> ADP [cytosol] + H+ [cytosol] + Maltotetraose [cytosol] + Phosphate [cytosol]
   Genes: k141_43_10

30. Maltose transport in via proton symport
   H+ [extracellular space] + Maltose [extracellular space] -> H+ [cytosol] + Maltose [cytosol]
   Genes: k141_2_51

31. D mannose transport in via proton symport
   H+ [extracellular space] + D-Mannose [extracellular space] -> H+ [cytosol] + D-Mannose [cytosol]
   Genes: k141_2_51 or k141_43_18

32. Sodium proton antiporter  HNA is 11
   H+ [extracellular space] + Sodium [cytosol] -> H+ [cytosol] + Sodium [extracellular space]
   Genes: k141_25_23 or k141_30_11

33. Ammonia reversible transport
   Ammonium [extracellular space] <-> Ammonium [cytosol]
   Genes: k141_41_11

34. Phenylacetaldehyde transport  extracellular
   Phenylacetaldehyde [cytosol] <-> Phenylacetaldehyde [extracellular space]

35. Heme transport
   Protoheme [extracellular space] <-> Protoheme [cytosol]

36. Phosphate reversible transport via symport
   H+ [extracellular space] + Phosphate [extracellular space] -> H+ [cytosol] + Phosphate [cytosol]
   Genes: k141_34_27

37. L proline reversible transport via proton symport
   H+ [extracellular space] + L-Proline [extracellular space] -> H+ [cytosol] + L-Proline [cytosol]
   Genes: k141_23_95 or k141_2_18 or k141_41_156

38. Na+/Proline-L symporter
   Sodium [extracellular space] + L-Proline [extracellular space] -> Sodium [cytosol] + L-Proline [cytosol]
   Genes: k141_41_156

39. Spermidine transport in via proton antiport
   H+ [extracellular space] + Spermidine [cytosol] -> H+ [cytosol] + Spermidine [extracellular space]

40. Sucrose transport in via proton symport
   H+ [extracellular space] + Sucrose [extracellular space] -> H+ [cytosol] + Sucrose [cytosol]
   Genes: k141_2_51

41. Uracil transport via facilated diffusion
   Uracil [extracellular space] <-> Uracil [cytosol]
   Genes: k141_34_21

42. Urea transport via facilitate diffusion
   Urea [extracellular space] <-> Urea [cytosol]
   Genes: k141_16_11

43. Uridine transport in via proton symport
   H+ [extracellular space] + Uridine [extracellular space] -> H+ [cytosol] + Uridine [cytosol]

44. Ornithine transport via diffusion
   Ornithine [extracellular space] <-> Ornithine [cytosol]
   Genes: k141_17_10 or k141_18_59

45. Putrescine/ornithine antiporter
   Ornithine [cytosol] + Putrescine [extracellular space] <-> Ornithine [extracellular space] + Putrescine [cytosol]
   Genes: k141_17_10

46. Orntithine reversible transport in via proton symport
   H+ [extracellular space] + Ornithine [extracellular space] -> H+ [cytosol] + Ornithine [cytosol]
   Genes: k141_7_10